# Metabolic pathways - Mycobacterium paraterrae (part 3 of 8)
KEGG pathway mpaa01100
Organism: Mycobacterium paraterrae (Prokaryotes > Bacteria > Actinomycetota > Mycobacterium)
Derived from the reference map by orthology, which does not show that the pathway is active here.

## Ornithine biosynthesis, glutamate => ornithine (module M00028, complete in this genome)
(1) L-Glutamate <=> N-Acetyl-L-glutamate. Acetyl-CoA + L-Glutamate <=> CoA + N-Acetyl-L-glutamate (R00259, EC 2.3.1.1). Catalysed by amino-acid N-acetyltransferase: MKK62_15415; glutamate N-acetyltransferase / amino-acid N-acetyltransferase: argJ (MKK62_11610); N-acetylglutamate synthase: MKK62_21745.
(2) N-Acetyl-L-glutamate <=> N-Acetyl-L-glutamate 5-phosphate. ATP + N-Acetyl-L-glutamate <=> ADP + N-Acetyl-L-glutamate 5-phosphate (R02649, EC 2.7.2.8). Catalysed by acetylglutamate kinase: argB (MKK62_11615).
(3) N-Acetyl-L-glutamate 5-phosphate <=> N-Acetyl-L-glutamate 5-semialdehyde. N-Acetyl-L-glutamate 5-semialdehyde + Orthophosphate + NADP+ <=> N-Acetyl-L-glutamate 5-phosphate + NADPH + H+ (R03443, EC 1.2.1.38). Catalysed by N-acetyl-gamma-glutamyl-phosphate reductase: argC (MKK62_11605).
(4) N-Acetyl-L-glutamate 5-semialdehyde <=> N-Acetylornithine. N-Acetylornithine + 2-Oxoglutarate <=> N-Acetyl-L-glutamate 5-semialdehyde + L-Glutamate (R02283, EC 2.6.1.11). Catalysed by acetylornithine/N-succinyldiaminopimelate aminotransferase: MKK62_11620.
(5) N-Acetylornithine <=> L-Ornithine. N-Acetylornithine + L-Glutamate <=> L-Ornithine + N-Acetyl-L-glutamate (R02282, EC 2.3.1.35). Catalysed by glutamate N-acetyltransferase / amino-acid N-acetyltransferase: argJ.

## Pyrimidine ribonucleotide biosynthesis, UMP => UDP/UTP,CDP/CTP (module M00052, complete in this genome)
(1) UMP <=> UDP. ATP + UMP <=> ADP + UDP (R00158, EC 2.7.4.22). Catalysed by uridylate kinase: pyrH (MKK62_15990).
(2) UDP <=> UTP. ATP + UDP <=> ADP + UTP (R00156, EC 2.7.4.6). Catalysed by nucleoside-diphosphate kinase: ndk.
(3) UTP <=> CTP. ATP + UTP + Ammonia <=> ADP + Orthophosphate + CTP (R00571, EC 6.3.4.2). Catalysed by CTP synthase: MKK62_11750. Alternatively: ATP + UTP + L-Glutamine + H2O <=> ADP + Orthophosphate + CTP + L-Glutamate (R00573, EC 6.3.4.2). Catalysed by CTP synthase: MKK62_11750.
(4) CTP <=> CDP. ATP + CDP <=> ADP + CTP (R00570, EC 2.7.4.6). Catalysed by nucleoside-diphosphate kinase: ndk.

## NAD biosynthesis, aspartate => quinolinate => NAD (module M00115, complete in this genome)
(1) L-Aspartate <=> Iminoaspartate. L-Aspartate + Oxygen <=> Iminoaspartate + Hydrogen peroxide (R00481, EC 1.4.3.16). Catalysed by L-aspartate oxidase: MKK62_11215.
(2) Iminoaspartate <=> Quinolinate. Quinolinate + 2 H2O + Orthophosphate <=> Iminoaspartate + Glycerone phosphate (R04292, EC 2.5.1.72). Catalysed by quinolinate synthase: nadA (MKK62_11210).
(3) Quinolinate <=> Nicotinate D-ribonucleotide. Nicotinate D-ribonucleotide + Diphosphate + CO2 <=> Quinolinate + 5-Phospho-alpha-D-ribose 1-diphosphate (R03348, EC 2.4.2.19). Catalysed by nicotinate-nucleotide pyrophosphorylase (carboxylating): nadC (MKK62_11220).
(4) Nicotinate D-ribonucleotide <=> Deamino-NAD+. ATP + Nicotinate D-ribonucleotide <=> Diphosphate + Deamino-NAD+ (R03005, EC 2.7.7.18). Catalysed by nicotinate-nucleotide adenylyltransferase: nadD (MKK62_08535).
(5) Deamino-NAD+ <=> NAD+. ATP + Deamino-NAD+ + L-Glutamine + H2O <=> AMP + Diphosphate + NAD+ + L-Glutamate (R00257, EC 6.3.5.1). Catalysed by NAD+ synthase (glutamine-hydrolysing): MKK62_08435.

## Pantothenate biosynthesis, valine/L-aspartate => pantothenate (module M00119, complete in this genome)
(1) L-Valine <=> 3-Methyl-2-oxobutanoic acid. Reaction R01214 (MKK62_10360), as in step 5 of module M00019.
(2) 3-Methyl-2-oxobutanoic acid <=> 2-Dehydropantoate. 5,10-Methylenetetrahydrofolate + 3-Methyl-2-oxobutanoic acid + H2O <=> Tetrahydrofolate + 2-Dehydropantoate (R01226, EC 2.1.2.11). Catalysed by 3-methyl-2-oxobutanoate hydroxymethyltransferase: panB (MKK62_10225).
(3) 2-Dehydropantoate <=> (R)-Pantoate. (R)-Pantoate + NADP+ <=> 2-Dehydropantoate + NADPH + H+ (R02472, EC 1.1.1.169). Catalysed by 2-dehydropantoate 2-reductase: MKK62_14510, MKK62_24285.
(4) New starting compound: L-Aspartate <=> beta-Alanine. L-Aspartate <=> beta-Alanine + CO2 (R00489, EC 4.1.1.11, 4.1.1.15). Catalysed by aspartate 1-decarboxylase: MKK62_02225; glutamate decarboxylase: MKK62_19480.
(5) (R)-Pantoate + beta-Alanine <=> Pantothenate. ATP + (R)-Pantoate + beta-Alanine <=> AMP + Diphosphate + Pantothenate (R02473, EC 6.3.2.1). Catalysed by pantoate--beta-alanine ligase: panC (MKK62_02220).

## Coenzyme A biosynthesis, pantothenate => CoA (module M00120, complete in this genome)
(1) Pantothenate <=> D-4'-Phosphopantothenate. ATP + Pantothenate <=> ADP + D-4'-Phosphopantothenate (R03018, EC 2.7.1.33). Catalysed by type I pantothenate kinase: coaA (MKK62_05660); type III pantothenate kinase: MKK62_02230.
(2) D-4'-Phosphopantothenate <=> (R)-4'-Phosphopantothenoyl-L-cysteine. CTP + D-4'-Phosphopantothenate + L-Cysteine <=> CMP + Diphosphate + (R)-4'-Phosphopantothenoyl-L-cysteine (R04231, EC 6.3.2.5). Catalysed by phosphopantothenoylcysteine decarboxylase / phosphopantothenate---cysteine ligase: coaBC (MKK62_14185).
(3) (R)-4'-Phosphopantothenoyl-L-cysteine <=> Pantetheine 4'-phosphate. (R)-4'-Phosphopantothenoyl-L-cysteine <=> Pantetheine 4'-phosphate + CO2 (R03269, EC 4.1.1.36). Catalysed by phosphopantothenoylcysteine decarboxylase / phosphopantothenate---cysteine ligase: coaBC.
(4) Pantetheine 4'-phosphate <=> Dephospho-CoA. ATP + Pantetheine 4'-phosphate <=> Diphosphate + Dephospho-CoA (R03035, EC 2.7.7.3). Catalysed by pantetheine-phosphate adenylyltransferase: coaD (MKK62_16335).
(5) Dephospho-CoA <=> CoA. ATP + Dephospho-CoA <=> ADP + CoA (R00130, EC 2.7.1.24). Catalysed by dephospho-CoA kinase: coaE (MKK62_11445).

## Biotin biosynthesis, pimeloyl-ACP/CoA => biotin (module M00123, complete in this genome)
(1) Pimeloyl-[acyl-carrier protein] <=> 8-Amino-7-oxononanoate. Pimeloyl-[acyl-carrier protein] + L-Alanine <=> 8-Amino-7-oxononanoate + Acyl-carrier protein + CO2 (R10124, EC 2.3.1.47). Catalysed by 8-amino-7-oxononanoate synthase: MKK62_13255.
(2) New starting compound: Pimeloyl-CoA <=> 8-Amino-7-oxononanoate. Pimeloyl-CoA + L-Alanine <=> 8-Amino-7-oxononanoate + CoA + CO2 (R03210, EC 2.3.1.47). Catalysed by 8-amino-7-oxononanoate synthase: MKK62_13255.
(3) 8-Amino-7-oxononanoate <=> 7,8-Diaminononanoate. S-Adenosyl-L-methionine + 8-Amino-7-oxononanoate <=> S-Adenosyl-4-methylthio-2-oxobutanoate + 7,8-Diaminononanoate (R03231, EC 2.6.1.62). Catalysed by adenosylmethionine---8-amino-7-oxononanoate aminotransferase: MKK62_13260.
(4) 7,8-Diaminononanoate <=> Dethiobiotin. ATP + 7,8-Diaminononanoate + CO2 <=> ADP + Orthophosphate + Dethiobiotin (R03182, EC 6.3.3.3). Catalysed by dethiobiotin synthetase: bioD (MKK62_13250).
(5) Dethiobiotin <=> Biotin. Dethiobiotin + Sulfur donor + 2 S-Adenosyl-L-methionine + 2 e- + 2 H+ <=> Biotin + 2 L-Methionine + 2 5'-Deoxyadenosine (R01078, EC 2.8.1.6). Catalysed by biotin synthase: bioB (MKK62_13195).

## Assimilatory sulfate reduction, sulfate => H2S (module M00176, complete in this genome)
(1) Sulfate <=> Adenylyl sulfate. ATP + Sulfate <=> Diphosphate + Adenylyl sulfate (R00529, EC 2.7.7.4). Catalysed by bifunctional enzyme CysN/CysC: cysC (MKK62_06165), cysC (MKK62_07145); sulfate adenylyltransferase subunit 2: cysD (MKK62_06170), cysD (MKK62_07140).
(2) Adenylyl sulfate <=> 3'-Phosphoadenylyl sulfate. ATP + Adenylyl sulfate <=> ADP + 3'-Phosphoadenylyl sulfate (R00509, EC 2.7.1.25). Catalysed by bifunctional enzyme CysN/CysC: cysC.
(3) 3'-Phosphoadenylyl sulfate <=> Sulfite. Thioredoxin + 3'-Phosphoadenylyl sulfate <=> Thioredoxin disulfide + Sulfite + Adenosine 3',5'-bisphosphate (R02021, EC 1.8.4.8). Catalysed by phosphoadenosine phosphosulfate reductase: MKK62_08810.
(4) Sulfite <=> Hydrogen sulfide. Hydrogen sulfide + 3 NADP+ + 3 H2O <=> Sulfite + 3 NADPH + 3 H+ (R00858, EC 1.8.1.2). Catalysed by sulfite reductase (NADPH) flavoprotein alpha-component: MKK62_13435. Alternatively: Hydrogen sulfide + 6 Oxidized ferredoxin + 3 H2O <=> Sulfite + 6 Reduced ferredoxin + 6 H+ (R00859, EC 1.8.7.1). Catalysed by sulfite reductase (ferredoxin): MKK62_08815.

## Fatty acid biosynthesis, initiation (module M00082, complete in this genome)
(1) Acetyl-CoA <=> Malonyl-CoA. ATP + Acetyl-CoA + HCO3- <=> ADP + Orthophosphate + Malonyl-CoA (R00742, EC 6.4.1.2). Catalysed by acetyl-CoA carboxylase biotin carboxyl carrier protein: MKK62_18380; acetyl-CoA/propionyl-CoA/long-chain acyl-CoA carboxylase, biotin carboxylase, biotin carboxyl carrier protein: MKK62_18805; acetyl-CoA/propionyl-CoA carboxylase carboxyl transferase subunit: MKK62_10050.
(2) Malonyl-CoA <=> Malonyl-[acyl-carrier protein]. Malonyl-CoA + Acyl-carrier protein <=> CoA + Malonyl-[acyl-carrier protein] (R01626, EC 2.3.1.39, 2.3.1.-). Catalysed by [acyl-carrier-protein] S-malonyltransferase: MKK62_10070, MKK62_20305; fatty acid synthase, bacteria type: MKK62_07985.
(3) From the substrate of step 1: Acetyl-CoA <=> Acetyl-[acyl-carrier protein]. Acetyl-CoA + Acyl-carrier protein <=> CoA + Acetyl-[acyl-carrier protein] (R01624, EC 2.3.1.-). Catalysed by fatty acid synthase, bacteria type: MKK62_07985.
(4) Acetyl-[acyl-carrier protein] + Malonyl-[acyl-carrier protein] <=> Acetoacetyl-[acp]. Reaction R04355 (MKK62_07985), as in step 1 of module M00083.
Alternative to steps 3-4: Acetyl-CoA + Malonyl-[acyl-carrier protein] <=> Acetoacetyl-[acp]. Acetyl-CoA + Malonyl-[acyl-carrier protein] <=> Acetoacetyl-[acp] + CoA + CO2 (R10707, EC 2.3.1.180). Catalysed by 3-oxoacyl-[acyl-carrier-protein] synthase III: MKK62_19810.

## Ergothioneine biosynthesis, bacteria, histidine => ergothioneine (module M01062, complete in this genome)
(1) L-Glutamate + L-Cysteine <=> gamma-L-Glutamyl-L-cysteine. ATP + L-Glutamate + L-Cysteine <=> ADP + Orthophosphate + gamma-L-Glutamyl-L-cysteine (R00894, EC 6.3.2.2). Catalysed by glutamate---cysteine ligase: egtA (MKK62_01125); glutamate---cysteine ligase / carboxylate-amine ligase: MKK62_21705, MKK62_25220.
(2) New starting compound: L-Histidine <=> Hercynine. L-Histidine + 3 S-Adenosyl-L-methionine + H+ <=> Hercynine + 3 S-Adenosyl-L-homocysteine (R01169, EC 2.1.1.44). Catalysed by L-histidine Nalpha-methyltransferase: egtD (MKK62_01140).
(3) gamma-L-Glutamyl-L-cysteine + Hercynine <=> gamma-L-Glutamyl-S-(hercyn-2-yl)-L-cysteine S-oxide. Hercynine + gamma-L-Glutamyl-L-cysteine + Oxygen <=> gamma-L-Glutamyl-S-(hercyn-2-yl)-L-cysteine S-oxide + H2O (R11013, EC 1.14.99.50). Catalysed by gamma-glutamyl hercynylcysteine S-oxide synthase: egtB (MKK62_01130).
(4) gamma-L-Glutamyl-S-(hercyn-2-yl)-L-cysteine S-oxide <=> S-(Hercyn-2-yl)-L-cysteine S-oxide. gamma-L-Glutamyl-S-(hercyn-2-yl)-L-cysteine S-oxide + H2O <=> S-(Hercyn-2-yl)-L-cysteine S-oxide + L-Glutamate (R11021, EC 3.5.1.118). Catalysed by gamma-glutamyl hercynylcysteine S-oxide hydrolase: egtC (MKK62_01135).
(5) S-(Hercyn-2-yl)-L-cysteine S-oxide <=> Ergothioneine. S-(Hercyn-2-yl)-L-cysteine S-oxide + Reduced acceptor <=> Ergothioneine + Pyruvate + Ammonia + Acceptor (R11023, EC 4.4.1.36). Catalysed by hercynylcysteine S-oxide lyase: egtE (MKK62_01145).

## Galactofuranan biosynthesis, decaprenyl phosphate + UDP-GlcNAc (+ dTDP-Rha/UDP-Galf) => GL-5 (module M00888, complete in this genome)
(1) Decaprenol phosphate + UDP-N-acetyl-D-glucosamine <=> GlcNAc-pyrophosphoryldecaprenol. UDP-N-acetyl-D-glucosamine + Decaprenol phosphate <=> UMP + GlcNAc-pyrophosphoryldecaprenol (R12075, EC 2.7.8.35). Catalysed by UDP-GlcNAc:undecaprenyl-phosphate/decaprenyl-phosphate GlcNAc-1-phosphate transferase: MKK62_07265.
(2) GlcNAc-pyrophosphoryldecaprenol + dTDP-L-rhamnose <=> Rhamnosyl-N-acetyl-glucosaminyl-decaprenyl diphosphate. dTDP-L-rhamnose + GlcNAc-pyrophosphoryldecaprenol <=> dTDP + Rhamnosyl-N-acetyl-glucosaminyl-decaprenyl diphosphate (R12077, EC 2.4.1.289). Catalysed by N-acetylglucosaminyl-diphospho-decaprenol L-rhamnosyltransferase: MKK62_18640.
(3) Rhamnosyl-N-acetyl-glucosaminyl-decaprenyl diphosphate + UDP-alpha-D-galactofuranose <=> Glycolipid 3. UDP-alpha-D-galactofuranose + Rhamnosyl-N-acetyl-glucosaminyl-decaprenyl diphosphate <=> UDP + Glycolipid 3 (R12078, EC 2.4.1.287). Catalysed by rhamnopyranosyl-N-acetylglucosaminyl-diphospho-decaprenol beta-1,3/1,4-galactofuranosyltransferase: MKK62_00540.
(4) Glycolipid 3 <=> Glycolipid 4. UDP-alpha-D-galactofuranose + Glycolipid 3 <=> UDP + Glycolipid 4 (R12079, EC 2.4.1.287). Catalysed by rhamnopyranosyl-N-acetylglucosaminyl-diphospho-decaprenol beta-1,3/1,4-galactofuranosyltransferase: MKK62_00540.
(5) Glycolipid 4 <=> Glycolipid 5. UDP-alpha-D-galactofuranose + Glycolipid 4 <=> UDP + Glycolipid 5 (R12080, EC 2.4.1.288). Catalysed by galactofuranosylgalactofuranosylrhamnosyl-N-acetylglucosaminyl-diphospho-decaprenol beta-1,5/1,6-galactofuranosyltransferase: MKK62_00425.

## GABA (gamma-Aminobutyrate) shunt (module M00027, complete in this genome)
(1) L-Glutamate <=> 4-Aminobutanoate. L-Glutamate <=> 4-Aminobutanoate + CO2 (R00261, EC 4.1.1.15). Catalysed by glutamate decarboxylase: MKK62_19480.
(2) 4-Aminobutanoate <=> Succinate semialdehyde. 4-Aminobutanoate + 2-Oxoglutarate <=> Succinate semialdehyde + L-Glutamate (R01648, EC 2.6.1.19). Catalysed by 4-aminobutyrate aminotransferase / (S)-3-amino-2-methylpropionate transaminase / 5-aminovalerate transaminase: gabT (MKK62_14650).
(3) Succinate semialdehyde <=> Succinate. Succinate semialdehyde + NAD+ + H2O <=> Succinate + NADH + H+ (R00713, EC 1.2.1.16). Catalysed by succinate-semialdehyde dehydrogenase / glutarate-semialdehyde dehydrogenase: MKK62_07015, MKK62_18060, MKK62_23025, MKK62_25625. Alternatively: Succinate semialdehyde + NADP+ + H2O <=> Succinate + NADPH + H+ (R00714, EC 1.2.1.16, 1.2.1.79). Catalysed by succinate-semialdehyde dehydrogenase / glutarate-semialdehyde dehydrogenase: MKK62_07015, MKK62_18060, MKK62_23025, MKK62_25625.

## Methionine degradation (module M00035, complete in this genome)
(1) L-Methionine <=> S-Adenosyl-L-methionine. Orthophosphate + Diphosphate + S-Adenosyl-L-methionine <=> ATP + L-Methionine + H2O (R00177, EC 2.5.1.6). Catalysed by S-adenosylmethionine synthetase: metK (MKK62_14180).
(2) S-Adenosyl-L-methionine <=> S-Adenosyl-L-homocysteine. S-Adenosyl-L-methionine + DNA cytosine <=> S-Adenosyl-L-homocysteine + 5-Methylcytosine in DNA (R04858, EC 2.1.1.37). Catalysed by DNA (cytosine-5)-methyltransferase 1: dcm (MKK62_20645).
(3) S-Adenosyl-L-homocysteine <=> L-Homocysteine. S-Adenosyl-L-homocysteine + H2O <=> Adenosine + L-Homocysteine (R00192, EC 3.13.2.1). Catalysed by adenosylhomocysteinase: ahcY (MKK62_18545).
(4) L-Serine + L-Homocysteine <=> L-Cystathionine. L-Serine + L-Homocysteine <=> L-Cystathionine + H2O (R01290, EC 4.2.1.22). Catalysed by cystathionine beta-synthase: MKK62_05580.

## Adenine ribonucleotide biosynthesis, IMP => ADP,ATP (module M00049, complete in this genome)
(1) IMP <=> N6-(1,2-Dicarboxyethyl)-AMP. GTP + IMP + L-Aspartate <=> GDP + Orthophosphate + N6-(1,2-Dicarboxyethyl)-AMP (R01135, EC 6.3.4.4). Catalysed by adenylosuccinate synthase: MKK62_22255.
(2) N6-(1,2-Dicarboxyethyl)-AMP <=> AMP. N6-(1,2-Dicarboxyethyl)-AMP <=> Fumarate + AMP (R01083, EC 4.3.2.2). Catalysed by adenylosuccinate lyase: purB.
(3) AMP <=> ADP. ATP + AMP <=> 2 ADP (R00127, EC 2.7.4.3). Catalysed by adenylate kinase: MKK62_19860.
(4) ADP <=> ATP. ATP + NDP <=> ADP + Nucleoside triphosphate (R00331, EC 2.7.4.6). Catalysed by nucleoside-diphosphate kinase: ndk.

## UDP-Glc biosynthesis, Glc => UDP-Glc (module M00549, complete in this genome)
(1) alpha-D-Glucose <=> alpha-D-Glucose 6-phosphate. Reaction R01786 (MKK62_20300), as in step 1 of module M00001. Alternatively: Reaction R02189 (MKK62_15150), as in step 1 of module M00001.
(2) alpha-D-Glucose 6-phosphate <=> D-Glucose 1-phosphate. D-Glucose 1-phosphate <=> alpha-D-Glucose 6-phosphate (R00959, EC 5.4.2.2). Catalysed by phosphoglucomutase: pgm (MKK62_17170).
(3) D-Glucose 1-phosphate <=> UDP-glucose. UTP + D-Glucose 1-phosphate <=> Diphosphate + UDP-glucose (R00289, EC 2.7.7.9). Catalysed by UTP--glucose-1-phosphate uridylyltransferase: MKK62_04785.

## Glycine cleavage system (module M00621, complete in this genome)
(1) Glycine + Lipoylprotein <=> [Protein]-S8-aminomethyldihydrolipoyllysine + CO2 (R03425, EC 1.4.4.2). Catalysed by glycine cleavage system P protein (glycine dehydrogenase): gcvP (MKK62_12245).
(2) [Protein]-S8-aminomethyldihydrolipoyllysine + Tetrahydrofolate <=> Dihydrolipoylprotein + 5,10-Methylenetetrahydrofolate + Ammonia (R04125, EC 2.1.2.10). Catalysed by glycine cleavage system T protein (aminomethyltransferase): gcvT (MKK62_10355).
(3) Dihydrolipoylprotein <=> Lipoylprotein. Dihydrolipoylprotein + NAD+ <=> Lipoylprotein + NADH + H+ (R03815, EC 1.8.1.4). Catalysed by dihydrolipoyl dehydrogenase: lpdA.
(4) From the substrate of step 2: Glycine + Tetrahydrofolate <=> Ammonia + 5,10-Methylenetetrahydrofolate. Glycine + Tetrahydrofolate + NAD+ <=> 5,10-Methylenetetrahydrofolate + Ammonia + CO2 + NADH + H+ (R01221, EC 1.4.1.27). Catalysed by glycine cleavage system P protein (glycine dehydrogenase): gcvP; dihydrolipoyl dehydrogenase: lpdA; glycine cleavage system T protein (aminomethyltransferase): gcvT; glycine cleavage system H protein: gcvH (MKK62_12220).

## Galactose degradation, Leloir pathway, galactose => alpha-D-glucose-1P (module M00632, complete in this genome)
(1) D-Galactose <=> alpha-D-Galactose (R10619, EC 5.1.3.3). Catalysed by aldose 1-epimerase: MKK62_22395.
(2) alpha-D-Galactose <=> alpha-D-Galactose 1-phosphate. ATP + alpha-D-Galactose <=> ADP + alpha-D-Galactose 1-phosphate (R01092, EC 2.7.1.6). Catalysed by galactokinase: MKK62_20745.
(3) alpha-D-Galactose 1-phosphate + UDP-glucose <=> UDP-alpha-D-galactose + D-Glucose 1-phosphate. UDP-glucose + alpha-D-Galactose 1-phosphate <=> D-Glucose 1-phosphate + UDP-alpha-D-galactose (R00955, EC 2.7.7.12). Catalysed by UDPglucose--hexose-1-phosphate uridylyltransferase: galT (MKK62_20750).
(4) UDP-alpha-D-galactose <=> UDP-glucose. UDP-glucose <=> UDP-alpha-D-galactose (R00291, EC 5.1.3.2). Catalysed by UDP-glucose 4-epimerase: MKK62_02060, MKK62_21265.

## Leucine biosynthesis, 2-oxoisovalerate => 2-oxoisocaproate (module M00432, complete in this genome)
(1) 3-Methyl-2-oxobutanoic acid + Acetyl-CoA <=> alpha-Isopropylmalate. alpha-Isopropylmalate + CoA <=> Acetyl-CoA + 3-Methyl-2-oxobutanoic acid + H2O (R01213, EC 2.3.3.13). Catalysed by 2-isopropylmalate synthase: leuA (MKK62_01060).
(2) alpha-Isopropylmalate => (2R,3S)-3-Isopropylmalate. alpha-Isopropylmalate <=> 2-Isopropylmaleate + H2O (R03968, EC 4.2.1.33). Catalysed by 3-isopropylmalate/(R)-2-methylmalate dehydratase large subunit: MKK62_08485, leuC (MKK62_16445); 3-isopropylmalate/(R)-2-methylmalate dehydratase small subunit: MKK62_08480, leuD (MKK62_16440). Then: (2R,3S)-3-Isopropylmalate <=> 2-Isopropylmaleate + H2O (R04001, EC 4.2.1.33). Catalysed by 3-isopropylmalate/(R)-2-methylmalate dehydratase large subunit: MKK62_08485, leuC; 3-isopropylmalate/(R)-2-methylmalate dehydratase small subunit: MKK62_08480, leuD.
(3) (2R,3S)-3-Isopropylmalate <=> 4-Methyl-2-oxopentanoate. (2R,3S)-3-Isopropylmalate + NAD+ <=> (2S)-2-Isopropyl-3-oxosuccinate + NADH + H+ (R04426, EC 1.1.1.85). Catalysed by 3-isopropylmalate dehydrogenase: MKK62_16480. Then: 4-Methyl-2-oxopentanoate + CO2 <=> (2S)-2-Isopropyl-3-oxosuccinate (R01652). Non-enzymatic.

## dTDP-L-Rha biosynthesis, Glc-1P => dTDP-L-Rha (module M00793, complete in this genome)
(1) D-Glucose 1-phosphate <=> dTDP-glucose. dTTP + D-Glucose 1-phosphate <=> Diphosphate + dTDP-glucose (R02328, EC 2.7.7.24). Catalysed by glucose-1-phosphate thymidylyltransferase: rfbA (MKK62_22485).
(2) dTDP-glucose <=> dTDP-4-oxo-6-deoxy-D-glucose. dTDP-glucose <=> dTDP-4-oxo-6-deoxy-D-glucose + H2O (R06513, EC 4.2.1.46). Catalysed by dTDP-glucose 4,6-dehydratase: MKK62_16035, rfbB (MKK62_19685).
(3) dTDP-4-oxo-6-deoxy-D-glucose <=> dTDP-4-dehydro-beta-L-rhamnose (R06514, EC 5.1.3.13). Catalysed by dTDP-4-dehydrorhamnose 3,5-epimerase: MKK62_05135, rfbC (MKK62_19690).
(4) dTDP-4-dehydro-beta-L-rhamnose <=> dTDP-L-rhamnose. dTDP-L-rhamnose + NADP+ <=> dTDP-4-dehydro-beta-L-rhamnose + NADPH + H+ (R02777, EC 1.1.1.133). Catalysed by dTDP-4-dehydrorhamnose reductase: rfbD (MKK62_18645).

## Glycogen biosynthesis, glucose-1P => glycogen/starch (module M00854, complete in this genome)
(1) D-Glucose 1-phosphate <=> UDP-glucose. Reaction R00289 (MKK62_04785), as in step 3 of module M00549.
(2) UDP-glucose <=> Amylose. UDP-glucose + Amylose <=> UDP + Amylose (R00292, EC 2.4.1.11). Catalysed by glycogen synthase: MKK62_16765.
(3) From the substrate of step 1: D-Glucose 1-phosphate <=> ADP-glucose. ATP + D-Glucose 1-phosphate <=> Diphosphate + ADP-glucose (R00948, EC 2.7.7.27). Catalysed by glucose-1-phosphate adenylyltransferase: glgC (MKK62_06380).
(4) ADP-glucose <=> Amylose. Reaction R02421. No gene is listed for this step.
(5) Amylose <=> Starch (R02110, EC 2.4.1.18). Catalysed by 1,4-alpha-glucan branching enzyme: glgB (MKK62_07405); 1,4-alpha-glucan branching enzyme: MKK62_16760.

## Lipoic acid biosynthesis, plants and bacteria, octanoyl-ACP => dihydrolipoyl-E2/H (module M00881, complete in this genome)
(1) Octanoyl-[acp] <=> [Lipoyl-carrier protein E2]-N6-octanoyl-L-lysine. Octanoyl-[acp] + Lipoyl-carrier protein E2 <=> [Lipoyl-carrier protein E2]-N6-octanoyl-L-lysine + Acyl-carrier protein (R12427, EC 2.3.1.181). Catalysed by lipoyl(octanoyl) transferase: lipB (MKK62_10315).
(2) [Lipoyl-carrier protein E2]-N6-octanoyl-L-lysine <=> Enzyme N6-(dihydrolipoyl)lysine. [Lipoyl-carrier protein E2]-N6-octanoyl-L-lysine + [Fe-S] cluster scaffold protein carrying a [4Fe-4S]2+ cluster + 2 S-Adenosyl-L-methionine + 2 Reduced [2Fe-2S] ferredoxin + 8 H+ <=> Enzyme N6-(dihydrolipoyl)lysine + [Fe-S] cluster scaffold protein + 2 Hydrogen sulfide + 4 Fe2+ + 2 L-Methionine + 2 5'-Deoxyadenosine + 2 Oxidized [2Fe-2S] ferredoxin (R12423, EC 2.8.1.8). Catalysed by lipoyl synthase: lipA (MKK62_10310).
(3) From the substrate of step 1: Octanoyl-[acp] <=> [Glycine cleavage system H]-N6-octanoyl-L-lysine. Octanoyl-[acp] + Glycine cleavage system H <=> [Glycine cleavage system H]-N6-octanoyl-L-lysine + Acyl-carrier protein (R12428, EC 2.3.1.181). Catalysed by lipoyl(octanoyl) transferase: lipB.
(4) [Glycine cleavage system H]-N6-octanoyl-L-lysine <=> Dihydrolipoylprotein. [Glycine cleavage system H]-N6-octanoyl-L-lysine + [Fe-S] cluster scaffold protein carrying a [4Fe-4S]2+ cluster + 2 S-Adenosyl-L-methionine + 2 Reduced [2Fe-2S] ferredoxin + 8 H+ <=> Dihydrolipoylprotein + [Fe-S] cluster scaffold protein + 2 Hydrogen sulfide + 4 Fe2+ + 2 L-Methionine + 2 5'-Deoxyadenosine + 2 Oxidized [2Fe-2S] ferredoxin (R12424, EC 2.8.1.8). Catalysed by lipoyl synthase: lipA.

## Proline metabolism (module M00972, complete in this genome)
(1) L-Ornithine <=> L-Glutamate 5-semialdehyde. L-Ornithine + 2-Oxoglutarate <=> L-Glutamate 5-semialdehyde + L-Glutamate (R00667, EC 2.6.1.13). Catalysed by ornithine--oxo-acid transaminase: rocD (MKK62_20180).
(2) L-Glutamate 5-semialdehyde <=> (S)-1-Pyrroline-5-carboxylate. L-Glutamate 5-semialdehyde <=> (S)-1-Pyrroline-5-carboxylate + H2O (R03314). Non-enzymatic.
(3) (S)-1-Pyrroline-5-carboxylate <=> L-Proline. L-Proline + NAD+ <=> (S)-1-Pyrroline-5-carboxylate + NADH + H+ (R01248, EC 1.5.1.2). Catalysed by pyrroline-5-carboxylate reductase: proC (MKK62_21280). Alternatively: L-Proline + NADP+ <=> (S)-1-Pyrroline-5-carboxylate + NADPH + H+ (R01251, EC 1.5.1.2). Catalysed by pyrroline-5-carboxylate reductase: proC.
(4) L-Proline <=> (S)-1-Pyrroline-5-carboxylate. L-Proline + Quinone <=> (S)-1-Pyrroline-5-carboxylate + Hydroquinone (R01253, EC 1.5.5.2). Catalysed by proline dehydrogenase: MKK62_06190.

## Serine biosynthesis, glycerate-3P => serine (module M00020, complete in this genome)
(1) 3-Phospho-D-glycerate <=> 3-Phosphonooxypyruvate. 3-Phospho-D-glycerate + NAD+ <=> 3-Phosphonooxypyruvate + NADH + H+ (R01513, EC 1.1.1.95). Catalysed by D-3-phosphoglycerate dehydrogenase / 2-oxoglutarate reductase: MKK62_09765, serA (MKK62_16485), MKK62_19885.
(2) 3-Phosphonooxypyruvate <=> O-Phospho-L-serine. O-Phospho-L-serine + 2-Oxoglutarate <=> 3-Phosphonooxypyruvate + L-Glutamate (R04173, EC 2.6.1.52). Catalysed by phosphoserine aminotransferase: serC (MKK62_04230).
(3) O-Phospho-L-serine <=> L-Serine. O-Phospho-L-serine + H2O <=> L-Serine + Orthophosphate (R00582, EC 3.1.3.3). Catalysed by phosphoserine phosphatase: serB (MKK62_16925), MKK62_18030.

## C10-C20 isoprenoid biosynthesis, bacteria (module M00364, complete in this genome)
(1) Dimethylallyl diphosphate + Isopentenyl diphosphate <=> Geranyl diphosphate. Dimethylallyl diphosphate + Isopentenyl diphosphate <=> Diphosphate + Geranyl diphosphate (R01658, EC 2.5.1.1). Catalysed by geranylgeranyl diphosphate synthase, type I: MKK62_10560, MKK62_16780; geranylgeranyl diphosphate synthase, type II: MKK62_15455.
(2) Geranyl diphosphate + Isopentenyl diphosphate <=> trans,trans-Farnesyl diphosphate. Geranyl diphosphate + Isopentenyl diphosphate <=> Diphosphate + trans,trans-Farnesyl diphosphate (R02003, EC 2.5.1.10). Catalysed by geranylgeranyl diphosphate synthase, type I: MKK62_10560, MKK62_16780; geranylgeranyl diphosphate synthase, type II: MKK62_15455.
(3) trans,trans-Farnesyl diphosphate + Isopentenyl diphosphate <=> Geranylgeranyl diphosphate. trans,trans-Farnesyl diphosphate + Isopentenyl diphosphate <=> Diphosphate + Geranylgeranyl diphosphate (R02061, EC 2.5.1.29). Catalysed by geranylgeranyl diphosphate synthase, type I: MKK62_10560, MKK62_16780; geranylgeranyl diphosphate synthase, type II: MKK62_15455.

## Proline biosynthesis, glutamate => proline (module M00015, complete in this genome)
(1) L-Glutamate <=> L-Glutamyl 5-phosphate. ATP + L-Glutamate <=> ADP + L-Glutamyl 5-phosphate (R00239, EC 2.7.2.11). Catalysed by glutamate 5-kinase: proB (MKK62_08395).
(2) L-Glutamyl 5-phosphate <=> L-Glutamate 5-semialdehyde. L-Glutamate 5-semialdehyde + Orthophosphate + NADP+ <=> L-Glutamyl 5-phosphate + NADPH + H+ (R03313, EC 1.2.1.41). Catalysed by glutamate-5-semialdehyde dehydrogenase: MKK62_08515.
(3) L-Glutamate 5-semialdehyde <=> (S)-1-Pyrroline-5-carboxylate. L-Glutamate 5-semialdehyde <=> (S)-1-Pyrroline-5-carboxylate + H2O (R03314). Non-enzymatic.
(4) (S)-1-Pyrroline-5-carboxylate <=> L-Proline. Reaction R01251 (proC), as in step 3 of module M00972.

## Acylglycerol degradation (module M00098, complete in this genome)
(1) Triacylglycerol <=> 1,2-Diacyl-sn-glycerol. Triacylglycerol + H2O <=> 1,2-Diacyl-sn-glycerol + Fatty acid (R02250, EC 3.1.1.3). Catalysed by triacylglycerol lipase: MKK62_13520.
(2) 1,2-Diacyl-sn-glycerol <=> 1-Acylglycerol. 1,2-Diacyl-sn-glycerol + H2O <=> 1-Acylglycerol + Fatty acid (R02687, EC 3.1.1.3). Catalysed by triacylglycerol lipase: MKK62_13520.
(3) 1-Acylglycerol <=> Glycerol. 1-Acylglycerol + H2O <=> Glycerol + Fatty acid (R01351, EC 3.1.1.23). Catalysed by acylglycerol lipase: MKK62_23310.

## Propanoyl-CoA metabolism, propanoyl-CoA => succinyl-CoA (module M00741, complete in this genome)
(1) Propanoyl-CoA <=> (S)-Methylmalonyl-CoA. ATP + Propanoyl-CoA + HCO3- <=> ADP + Orthophosphate + (S)-Methylmalonyl-CoA (R01859, EC 6.4.1.3). Catalysed by acetyl-CoA/propionyl-CoA/long-chain acyl-CoA carboxylase, biotin carboxylase, biotin carboxyl carrier protein: MKK62_18805; acetyl-CoA/propionyl-CoA carboxylase carboxyl transferase subunit: MKK62_10050; propionyl-CoA/long-chain acyl-CoA carboxylase carboxyl transferase subunit: MKK62_18775; acyl-CoA carboxylase epsilon subunit: MKK62_18780.
(2) (S)-Methylmalonyl-CoA <=> (R)-Methylmalonyl-CoA. (R)-Methylmalonyl-CoA <=> (S)-Methylmalonyl-CoA (R02765, EC 5.1.99.1). Catalysed by methylmalonyl-CoA/ethylmalonyl-CoA epimerase: mce (MKK62_07390).
(3) (R)-Methylmalonyl-CoA <=> Succinyl-CoA (R00833, EC 5.4.99.2). Catalysed by methylmalonyl-CoA mutase: scpA (MKK62_13625), mutA (MKK62_13630); methylmalonyl-CoA mutase, C-terminal domain: MKK62_16605.

## Pyruvate oxidation, pyruvate => acetyl-CoA (module M00307, complete in this genome)
(1) Pyruvate + Thiamin diphosphate => 2-(alpha-Hydroxyethyl)thiamine diphosphate. Pyruvate + Thiamin diphosphate <=> 2-(alpha-Hydroxyethyl)thiamine diphosphate + CO2 (R00014, EC 1.2.4.1, 2.2.1.6). Catalysed by pyruvate dehydrogenase E1 component: aceE (MKK62_10080), MKK62_25020; acetolactate synthase I/II/III large subunit: MKK62_02710, alsS, MKK62_16505, MKK62_19820, MKK62_23020, MKK62_23895; acetolactate synthase I/III small subunit: ilvN.
(2) 2-(alpha-Hydroxyethyl)thiamine diphosphate + Enzyme N6-(lipoyl)lysine <=> [Dihydrolipoyllysine-residue acetyltransferase] S-acetyldihydrolipoyllysine + Thiamin diphosphate (R03270, EC 1.2.4.1). Catalysed by pyruvate dehydrogenase E1 component: aceE, MKK62_25020.
(3) [Dihydrolipoyllysine-residue acetyltransferase] S-acetyldihydrolipoyllysine => Acetyl-CoA + Enzyme N6-(dihydrolipoyl)lysine. Acetyl-CoA + Enzyme N6-(dihydrolipoyl)lysine <=> CoA + [Dihydrolipoyllysine-residue acetyltransferase] S-acetyldihydrolipoyllysine (R02569, EC 2.3.1.12). Catalysed by pyruvate dehydrogenase E2 component (dihydrolipoyllysine-residue acetyltransferase): sucB (MKK62_10325).
Alternative to steps 1-3: Pyruvate <=> Acetyl-CoA. Pyruvate + CoA + NAD+ <=> Acetyl-CoA + CO2 + NADH + H+ (R00209, EC 1.2.1.104). Catalysed by pyruvate dehydrogenase E1 component: aceE, MKK62_25020; dihydrolipoyl dehydrogenase: lpdA; pyruvate dehydrogenase E2 component (dihydrolipoyllysine-residue acetyltransferase): sucB. Alternatively: 2 Reduced ferredoxin + Acetyl-CoA + CO2 + 2 H+ <=> 2 Oxidized ferredoxin + Pyruvate + CoA (R01196, EC 1.2.7.11). Catalysed by 2-oxoglutarate/2-oxoacid ferredoxin oxidoreductase subunit alpha: MKK62_08315; 2-oxoglutarate/2-oxoacid ferredoxin oxidoreductase subunit beta: MKK62_08320.
(4) Enzyme N6-(dihydrolipoyl)lysine <=> Enzyme N6-(lipoyl)lysine. Reaction R07618 (lpdA), as in step 6 of module M00009.

## Phosphatidylethanolamine (PE) biosynthesis, PA => PS => PE (module M00093, complete in this genome)
(1) Phosphatidate <=> CDP-diacylglycerol. CTP + Phosphatidate <=> Diphosphate + CDP-diacylglycerol (R01799, EC 2.7.7.41). Catalysed by phosphatidate cytidylyltransferase: MKK62_15980.
(2) CDP-diacylglycerol <=> Phosphatidylserine. CDP-diacylglycerol + L-Serine <=> CMP + Phosphatidylserine (R01800, EC 2.7.8.8). Catalysed by CDP-diacylglycerol---serine O-phosphatidyltransferase: MKK62_21655.
(3) Phosphatidylserine <=> Phosphatidylethanolamine. Phosphatidylserine <=> Phosphatidylethanolamine + CO2 (R02055, EC 4.1.1.65). Catalysed by phosphatidylserine decarboxylase: MKK62_21650.

## GDP-Man biosynthesis, Fru-6P => GDP-Man (module M01000, complete in this genome)
(1) D-Fructose 6-phosphate <=> D-Mannose 6-phosphate. D-Mannose 6-phosphate <=> D-Fructose 6-phosphate (R00772, EC 5.3.1.8). Catalysed by mannose-6-phosphate isomerase: manA (MKK62_18590).
(2) D-Mannose 6-phosphate <=> D-Mannose 1-phosphate (R01818, EC 5.4.2.8). Catalysed by phosphomannomutase: MKK62_18600, MKK62_18940.
(3) D-Mannose 1-phosphate <=> GDP-mannose. GTP + D-Mannose 1-phosphate <=> Diphosphate + GDP-mannose (R00885, EC 2.7.7.13). Catalysed by mannose-1-phosphate guanylyltransferase: MKK62_18635.

## Cysteine biosynthesis, serine => cysteine (module M00021, complete in this genome)
(1) L-Serine <=> O-Acetyl-L-serine. L-Serine + Acetyl-CoA <=> O-Acetyl-L-serine + CoA (R00586, EC 2.3.1.30). Catalysed by serine O-acetyltransferase: cysE (MKK62_09125).
(2) O-Acetyl-L-serine + Hydrogen sulfide <=> L-Cysteine. O-Acetyl-L-serine + Hydrogen sulfide <=> L-Cysteine + Acetate (R00897, EC 2.5.1.47). Catalysed by cysteine synthase: cysK (MKK62_09130).

## Phosphate acetyltransferase-acetate kinase pathway, acetyl-CoA => acetate (module M00579, complete in this genome)
(1) Acetyl-CoA <=> Acetyl phosphate. Acetyl-CoA + Orthophosphate <=> CoA + Acetyl phosphate (R00230, EC 2.3.1.8). Catalysed by phosphate acetyltransferase: pta (MKK62_22075).
(2) Acetyl phosphate <=> Acetate. ATP + Acetate <=> ADP + Acetyl phosphate (R00315, EC 2.7.2.1). Catalysed by acetate kinase: MKK62_22070.

## Meromycolic acid biosynthesis, initiation and elongation FAS II (KasA and KasB) (module M00886, partly present)
(1) Acetyl-CoA <=> Malonyl-CoA. Reaction R00742 (MKK62_18380, MKK62_18805, MKK62_10050), as in step 1 of module M00082.
(2) Malonyl-CoA + Acyl-carrier protein <=> Malonyl-[acyl-carrier protein]. Reaction R01626 (MKK62_10070, MKK62_20305, MKK62_07985), as in step 2 of module M00082.
(3) Long-chain acyl-CoA + Malonyl-[acyl-carrier protein] => Long-chain 3-oxoacyl-[acyl-carrier protein]. Reaction R13257. No gene is listed for this step.
(4) From the product of step 2: Long-chain acyl-[acyl-carrier protein] + Malonyl-[acyl-carrier protein] => Long-chain 3-oxoacyl-[acyl-carrier protein]. Long-chain acyl-[acyl-carrier protein] + Malonyl-[acyl-carrier protein] <=> Long-chain 3-oxoacyl-[acyl-carrier protein] + CO2 + Acyl-carrier protein (R13258, EC 2.3.1.293). Catalysed by meromycolic acid 3-oxoacyl-[acyl-carrier protein] synthase I: kasA (MKK62_10060).
(5) Long-chain 3-oxoacyl-[acyl-carrier protein] => Long-chain (3R)-3-hydroxyacyl-[acyl-carrier protein]. Long-chain (3R)-3-hydroxyacyl-[acyl-carrier protein] + NADP+ <=> Long-chain 3-oxoacyl-[acyl-carrier protein] + NADPH + H+ (R13259, EC 1.1.1.-). Catalysed by meromycolic acid 3-oxoacyl-[acyl-carrier protein] reductase: fabG1 (MKK62_13695).
(6) Long-chain (3R)-3-hydroxyacyl-[acyl-carrier protein] => Long-chain trans-2-enoyl-[acyl-carrier protein]. Long-chain (3R)-3-hydroxyacyl-[acyl-carrier protein] <=> Long-chain trans-2-enoyl-[acyl-carrier protein] + H2O (R13260, EC 4.2.1.-). Catalysed by meromycolic acid (3R)-3-hydroxyacyl-[acyl-carrier protein] dehydratase HadA: hadA (MKK62_20395); meromycolic acid (3R)-3-hydroxyacyl-[acyl-carrier protein] dehydratase HadB: hadB (MKK62_20390); meromycolic acid (3R)-3-hydroxyacyl-[acyl-carrier protein] dehydratase HadAB: MKK62_24395.
